A KEGG organism pathway
Organism: Stutzerimonas stutzeri A1501 (Prokaryotes > Bacteria > other Gammaproteobacteria > Stutzerimonas)
Derived from the reference map by orthology, which does not show that the pathway is active here.

Reaction sequence 1
(1) Benzoate => (1R,6S)-1,6-Dihydroxycyclohexa-2,4-diene-1-carboxylate. Benzoate + NADH + H+ + Oxygen <=> (1R,6S)-1,6-Dihydroxycyclohexa-2,4-diene-1-carboxylate + NAD+ (R05621, EC 1.14.12.10). Catalysed by benzoate/toluate 1,2-dioxygenase subunit alpha: benA (PST_1667); benzoate/toluate 1,2-dioxygenase subunit beta: benB (PST_1668); benzoate/toluate 1,2-dioxygenase reductase component: benC (PST_1669).
(2) (1R,6S)-1,6-Dihydroxycyclohexa-2,4-diene-1-carboxylate => Catechol. (1R,6S)-1,6-Dihydroxycyclohexa-2,4-diene-1-carboxylate + NAD+ <=> Catechol + NADH + CO2 + H+ (R00813, EC 1.3.1.25). Catalysed by dihydroxycyclohexadiene carboxylate dehydrogenase: benD (PST_1670).
(3) New starting compound: Toluate => cis-1,2-Dihydroxy-4-methylcyclohexa-3,5-diene-1-carboxylate. Toluate + Oxygen + NADH + H+ <=> cis-1,2-Dihydroxy-4-methylcyclohexa-3,5-diene-1-carboxylate + NAD+ (R05290, EC 1.14.12.-). Catalysed by benzoate/toluate 1,2-dioxygenase subunit alpha: benA; benzoate/toluate 1,2-dioxygenase subunit beta: benB; benzoate/toluate 1,2-dioxygenase reductase component: benC.
(4) cis-1,2-Dihydroxy-4-methylcyclohexa-3,5-diene-1-carboxylate => 4-Methylcatechol. cis-1,2-Dihydroxy-4-methylcyclohexa-3,5-diene-1-carboxylate + NAD+ <=> 4-Methylcatechol + CO2 + NADH + H+ (R05292, EC 1.3.1.67). Catalysed by dihydroxycyclohexadiene carboxylate dehydrogenase: benD.
(5) New starting compound: o-Toluate => 1,2-Dihydroxy-6-methylcyclohexa-3,5-dienecarboxylate. o-Toluate + Oxygen + NADH + H+ <=> 1,2-Dihydroxy-6-methylcyclohexa-3,5-dienecarboxylate + NAD+ (R05428, EC 1.14.12.-). Catalysed by benzoate/toluate 1,2-dioxygenase subunit alpha: benA; benzoate/toluate 1,2-dioxygenase subunit beta: benB; benzoate/toluate 1,2-dioxygenase reductase component: benC.
(6) 1,2-Dihydroxy-6-methylcyclohexa-3,5-dienecarboxylate => 2,3-Dihydroxytoluene. 1,2-Dihydroxy-6-methylcyclohexa-3,5-dienecarboxylate + NAD+ <=> 2,3-Dihydroxytoluene + NADH + CO2 + H+ (R05314, EC 1.3.1.68). Catalysed by dihydroxycyclohexadiene carboxylate dehydrogenase: benD.
(7) New starting compound: m-Methylbenzoate => 1,6-Dihydroxy-5-methylcyclohexa-2,4-dienecarboxylate. m-Methylbenzoate + NADH + Oxygen + H+ <=> 1,6-Dihydroxy-5-methylcyclohexa-2,4-dienecarboxylate + NAD+ (R05665, EC 1.14.12.-). Catalysed by benzoate/toluate 1,2-dioxygenase subunit alpha: benA; benzoate/toluate 1,2-dioxygenase subunit beta: benB; benzoate/toluate 1,2-dioxygenase reductase component: benC.
(8) 1,6-Dihydroxy-5-methylcyclohexa-2,4-dienecarboxylate => 2,3-Dihydroxytoluene. 1,6-Dihydroxy-5-methylcyclohexa-2,4-dienecarboxylate + NAD+ <=> 2,3-Dihydroxytoluene + CO2 + NADH + H+ (R05309, EC 1.3.1.-). Catalysed by dihydroxycyclohexadiene carboxylate dehydrogenase: benD.

Reaction sequence 2
(1) Catechol => cis,cis-Muconate. Catechol + Oxygen <=> cis,cis-Muconate (R00817, EC 1.13.11.1). Catalysed by catechol 1,2-dioxygenase: catA (PST_1674).
(2) cis,cis-Muconate <=> (S)-5-Oxo-2,5-dihydrofuran-2-acetate (R06989, EC 5.5.1.1). Catalysed by muconate cycloisomerase: catB (PST_1672).
(3) (S)-5-Oxo-2,5-dihydrofuran-2-acetate <=> 2-Oxo-2,3-dihydrofuran-5-acetate (R06990, EC 5.3.3.4). Catalysed by muconolactone D-isomerase: catC (PST_1673).
(4) 2-Oxo-2,3-dihydrofuran-5-acetate => 3-Oxoadipate. 2-Oxo-2,3-dihydrofuran-5-acetate + H2O <=> 3-Oxoadipate (R02991, EC 3.1.1.24). Catalysed by 3-oxoadipate enol-lactonase: pcaD (PST_1258).

Further reactions
  4-Methylcatechol => 3-Methyl-cis,cis-hexadienedioate. 4-Methylcatechol + Oxygen <=> 3-Methyl-cis,cis-hexadienedioate (R05299, EC 1.13.11.1). Catalysed by catechol 1,2-dioxygenase: catA.
  3-Methyl-cis,cis-hexadienedioate <=> 3-Methylmuconolactone (R09229, EC 5.5.1.1). Catalysed by muconate cycloisomerase: catB.
  Toluate => cis-1,2-Dihydroxy-4-methylcyclohexa-3,5-diene-1-carboxylate. Toluate + Oxygen + NADPH + H+ <=> cis-1,2-Dihydroxy-4-methylcyclohexa-3,5-diene-1-carboxylate + NADP+ (R05291, EC 1.14.12.-). Catalysed by benzoate/toluate 1,2-dioxygenase subunit alpha: benA; benzoate/toluate 1,2-dioxygenase subunit beta: benB; benzoate/toluate 1,2-dioxygenase reductase component: benC.
  cis-1,2-Dihydroxy-4-methylcyclohexa-3,5-diene-1-carboxylate => 4-Methylcatechol. cis-1,2-Dihydroxy-4-methylcyclohexa-3,5-diene-1-carboxylate + NADP+ <=> 4-Methylcatechol + CO2 + NADPH + H+ (R05293, EC 1.3.1.67). Catalysed by dihydroxycyclohexadiene carboxylate dehydrogenase: benD.
  3,4-Dihydroxybenzoate => 3-Carboxy-cis,cis-muconate. 3,4-Dihydroxybenzoate + Oxygen <=> 3-Carboxy-cis,cis-muconate (R01631, EC 1.13.11.3). Catalysed by protocatechuate 3,4-dioxygenase, alpha subunit: pcaG (PST_1250); protocatechuate 3,4-dioxygenase, beta subunit: pcaH (PST_1249).
  3-Carboxy-cis,cis-muconate => 2-Carboxy-2,5-dihydro-5-oxofuran-2-acetate. 2-Carboxy-2,5-dihydro-5-oxofuran-2-acetate <=> 3-Carboxy-cis,cis-muconate (R03307, EC 5.5.1.2). Catalysed by 3-carboxy-cis,cis-muconate cycloisomerase: pcaB (PST_1257).
  2-Carboxy-2,5-dihydro-5-oxofuran-2-acetate => 2-Oxo-2,3-dihydrofuran-5-acetate. 2-Carboxy-2,5-dihydro-5-oxofuran-2-acetate <=> 2-Oxo-2,3-dihydrofuran-5-acetate + CO2 (R03470, EC 4.1.1.44). Catalysed by 4-carboxymuconolactone decarboxylase: PST_0930, pcaC (PST_1259), PST_2904.
  4-Hydroxybenzoate => 3,4-Dihydroxybenzoate. 4-Hydroxybenzoate + Oxygen + NADPH + H+ <=> 3,4-Dihydroxybenzoate + NADP+ + H2O (R01298, EC 1.14.13.2). Catalysed by p-hydroxybenzoate 3-monooxygenase: pobA (PST_1494).
  Benzoate => (1R,6S)-1,6-Dihydroxycyclohexa-2,4-diene-1-carboxylate. Benzoate + NADPH + H+ + Oxygen <=> (1R,6S)-1,6-Dihydroxycyclohexa-2,4-diene-1-carboxylate + NADP+ (R05622, EC 1.14.12.10). Catalysed by benzoate/toluate 1,2-dioxygenase subunit alpha: benA; benzoate/toluate 1,2-dioxygenase subunit beta: benB; benzoate/toluate 1,2-dioxygenase reductase component: benC.
  Phenol => 4-Hydroxybenzoate. 4-Hydroxybenzoate <=> Phenol + CO2 (R01238, EC 4.1.1.61). Catalysed by flavin prenyltransferase: PST_3677.
  epsilon-Caprolactone => 6-Hydroxyhexanoic acid. epsilon-Caprolactone + H2O <=> 6-Hydroxyhexanoic acid (R03751, EC 3.1.1.17). Catalysed by gluconolactonase: gnl (PST_1621).
  1-Hydroxymethylnaphthalene => 1-Naphthaldehyde. 1-Hydroxymethylnaphthalene + NAD+ <=> 1-Naphthaldehyde + NADH + H+ (R06917, EC 1.1.1.1). Catalysed by S-(hydroxymethyl)glutathione dehydrogenase / alcohol dehydrogenase: adhC (PST_1563); alcohol dehydrogenase, propanol-preferring: adhA (PST_4153).
  (2-Naphthyl)methanol => 2-Naphthaldehyde. (2-Naphthyl)methanol + NAD+ <=> 2-Naphthaldehyde + NADH + H+ (R06927, EC 1.1.1.1). Catalysed by S-(hydroxymethyl)glutathione dehydrogenase / alcohol dehydrogenase: adhC; alcohol dehydrogenase, propanol-preferring: adhA.
  2-Fluorobenzoate => 6-Fluorocyclohexadiene-cis,cis-1,2-diol-1-carboxylate. 2-Fluorobenzoate + NADH + H+ + Oxygen <=> 6-Fluorocyclohexadiene-cis,cis-1,2-diol-1-carboxylate + NAD+ (R08101, EC 1.14.12.10). Catalysed by benzoate/toluate 1,2-dioxygenase subunit alpha: benA; benzoate/toluate 1,2-dioxygenase subunit beta: benB; benzoate/toluate 1,2-dioxygenase reductase component: benC.
  3-Fluorobenzoate => 5-Fluorocyclohexadiene-cis,cis-1,2-diol-1-carboxylate. 3-Fluorobenzoate + NADH + H+ + Oxygen <=> 5-Fluorocyclohexadiene-cis,cis-1,2-diol-1-carboxylate + NAD+ (R08109, EC 1.14.12.10). Catalysed by benzoate/toluate 1,2-dioxygenase subunit alpha: benA; benzoate/toluate 1,2-dioxygenase subunit beta: benB; benzoate/toluate 1,2-dioxygenase reductase component: benC.
  5-Fluorocyclohexadiene-cis,cis-1,2-diol-1-carboxylate => 4-Fluorocatechol. 5-Fluorocyclohexadiene-cis,cis-1,2-diol-1-carboxylate + NAD+ <=> 4-Fluorocatechol + NADH + CO2 + H+ (R08112, EC 1.3.1.25). Catalysed by dihydroxycyclohexadiene carboxylate dehydrogenase: benD.
  4-Fluorobenzoate => 4-Fluorocyclohexadiene-cis,cis-1,2-diol-1-carboxylate. 4-Fluorobenzoate + NADH + H+ + Oxygen <=> 4-Fluorocyclohexadiene-cis,cis-1,2-diol-1-carboxylate + NAD+ (R08110, EC 1.14.12.10). Catalysed by benzoate/toluate 1,2-dioxygenase subunit alpha: benA; benzoate/toluate 1,2-dioxygenase subunit beta: benB; benzoate/toluate 1,2-dioxygenase reductase component: benC.
  4-Fluorocyclohexadiene-cis,cis-1,2-diol-1-carboxylate => 4-Fluorocatechol. 4-Fluorocyclohexadiene-cis,cis-1,2-diol-1-carboxylate + NAD+ <=> 4-Fluorocatechol + NADH + CO2 + H+ (R08113, EC 1.3.1.25). Catalysed by dihydroxycyclohexadiene carboxylate dehydrogenase: benD.

Name of this pathway: Degradation of aromatic compounds - Stutzerimonas stutzeri A1501
KEGG pathway psa01220
Class: Pathway map

Modules complete in this genome
  Benzoate degradation, benzoate => catechol / methylbenzoate => methylcatechol (M00551)
  Catechol ortho-cleavage, catechol => 3-oxoadipate (M00568)
